One subsystem of AGORA2 Cutibacterium acnes HL053PA2, a genome-scale metabolic model of Cutibacterium acnes HL053PA2, version 2.01: 159 reactions and 66 genes (part 1 of 2).

1. 2-Acyl-1-(1-alkenyl)-sn-glycero-3-phosphate hydrolase
   2-Acyl-1-(1-Alkenyl)-Sn-Glycero-3-Phosphate + H2O ⇌ 1-Alkenyl-2-acylglycerol + 2 H+ + phosphate  (cytosol)
   Genes: WP_032496928.1

2. CDPcholine:1-alkenyl-2-acylglycerol cholinephosphotransferase
   1-Alkenyl-2-acylglycerol + CDPcholine ⇌ Choline plasmalogen + CMP + H+  (cytosol)
   Genes: WP_002525955.1

3. 1-tetradecanoyl-sn-glycerol 3-phosphate O-acyltransferase (n-C12:0), EC 2.3.1.51
   1-acyl-sn-glycerol 3-phosphate(2-) + Dodecanoyl-ACP (n-C12:0ACP) → acyl carrier protein + 1,2-didodecanoyl-sn-glycerol 3-phosphate  (cytosol)
   Genes: WP_002515236.1 or HMPREF9565_RS01725 or HMPREF9565_RS04700 or HMPREF9565_RS05240 or WP_002522696.1 or WP_002517791.1 or WP_002515343.1

4. 2-methylbutanoyl-CoA[acyl-carrier-protein] transferase, EC 2.3.1.180
   2-methylbutanoyl-CoA(4-) + acyl carrier protein ⇌ 2-methylbutanoyl-ACP,2-methylbutyryl-ACP + CoA  (cytosol)
   Genes: HMPREF9565_RS02910 or HMPREF9565_RS08385

5. 14-methyl-hexa-decanoyl-ACP[acyl-carrier-protein] transferase, EC 2.3.1.180
   14-methyl-hexa-decanoyl-ACP + CoA ⇌ acyl carrier protein + fa12coa,Anteiso-C17:0 CoA Anteisoheptadecanoyl-CoA  (cytosol)
   Genes: HMPREF9565_RS08385 or HMPREF9565_RS02910

6. 12-methyl-tetra-decanoyl-ACP[acyl-carrier-protein] transferase, EC 2.3.1.180
   12-methyl-tetra-decanoyl-ACP + CoA ⇌ acyl carrier protein + fa4coa,Anteiso-C15:0 CoA Anteisopentadecanoyl-CoA  (cytosol)
   Genes: HMPREF9565_RS02910 or HMPREF9565_RS08385

7. 2-methylpropionyl-CoA[acyl-carrier-protein] transferase, EC 2.3.1.180
   acyl carrier protein + isobutyryl-CoA(4-) ⇌ 2-methylpropionyl-ACP,isobutyryl-ACP + CoA  (cytosol)
   Genes: HMPREF9565_RS02910 or HMPREF9565_RS08385

8. 14-methyl-pentadecanoyl-ACP[acyl-carrier-protein] transferase, EC 2.3.1.180
   14-methyl-pentadecanoyl-ACP + CoA ⇌ acyl carrier protein + fa6coa,Iso-C16:0 CoA Isohexadecanoyl-CoA  (cytosol)
   Genes: HMPREF9565_RS08385 or HMPREF9565_RS02910

9. 15-methyl-hexa-decanoyl-ACP[acyl-carrier-protein] transferase, EC 2.3.1.180
   15-methyl-hexa-decanoyl-ACP + CoA ⇌ acyl carrier protein + fa11coa, Iso-C17:0 CoA Isoheptadecanoyl-CoA  (cytosol)
   Genes: HMPREF9565_RS08385 or HMPREF9565_RS02910

10. 13-methyl-tetra-decanoyl-ACP[acyl-carrier-protein] transferase, EC 2.3.1.180
   13-methyl-tetra-decanoyl-ACP + CoA ⇌ acyl carrier protein + fa3coa,Iso-C15:0 CoA Isopentadecanoyl-CoA  (cytosol)
   Genes: HMPREF9565_RS08385 or HMPREF9565_RS02910

11. 12-methyl-tridecanoyl-ACP[acyl-carrier-protein] transferase, EC 2.3.1.180
   12-methyl-tridecanoyl-ACP + CoA ⇌ acyl carrier protein + fa1coa,Iso-C14:0 CoA Isotetradecanoyl-CoA  (cytosol)
   Genes: HMPREF9565_RS08385 or HMPREF9565_RS02910

12. 3-methylbutanoyl-CoA[acyl-carrier-protein] transferase, EC 2.3.1.180
   acyl carrier protein + Isovaleryl-CoA ⇌ 3-methylbutanoyl-ACP,isovaleryl-ACP + CoA  (cytosol)
   Genes: HMPREF9565_RS08385 or HMPREF9565_RS02910

13. hexadecanoyl-ACP[acyl-carrier-protein] transferase, EC 2.3.1.180
   CoA + Palmitoyl-ACP (n-C16:0ACP) ⇌ acyl carrier protein + Palmitoyl-CoA (n-C16:0CoA)  (cytosol)
   Genes: HMPREF9565_RS08385 or HMPREF9565_RS02910

14. stearyl-ACP[acyl-carrier-protein] transferase, EC 2.3.1.180
   CoA + Octadecanoyl-ACP (n-C18:0ACP) ⇌ acyl carrier protein + Stearoyl-CoA (n-C18:0CoA)  (cytosol)
   Genes: HMPREF9565_RS08385 or HMPREF9565_RS02910

15. tetradecanoyl-ACP[acyl-carrier-protein] transferase, EC 2.3.1.180
   CoA + Myristoyl-ACP (n-C14:0ACP) ⇌ acyl carrier protein + Tetradecanoyl-CoA (n-C14:0CoA)  (cytosol)
   Genes: HMPREF9565_RS02910 or HMPREF9565_RS08385

16. myristoyl-1-acylglycerol-3-phosphate O-acyltransferase, EC 2.3.1.51
   1-tetradecanoyl-sn-glycerol 3-phosphate + Tetradecanoyl-CoA (n-C14:0CoA) → CoA + 1,2-ditetradecanoyl-sn-glycerol 3-phosphate  (cytosol)
   Genes: WP_002515343.1 or WP_002517791.1 or WP_002522696.1 or HMPREF9565_RS05240 or HMPREF9565_RS04700 or WP_002515236.1 or HMPREF9565_RS01725

17. CDP-diacylglycerol synthetase (n-C14:0), EC 2.7.7.41
   CTP + H+ + 1,2-ditetradecanoyl-sn-glycerol 3-phosphate → CDP-1,2-ditetradecanoylglycerol + Diphosphate  (cytosol)
   Genes: WP_002516978.1 or HMPREF9565_RS10240

18. Phosphatidylglycerol synthase (n-C14:0), EC 2.7.8.5
   CDP-1,2-ditetradecanoylglycerol + Glycerol 3-phosphate → CMP + H+ + Phosphatidylglycerophosphate (ditetradecanoyl, n-C14:0)  (cytosol)
   Genes: HMPREF9565_RS03390 or HMPREF9565_RS03385 or WP_002526298.1 or WP_002513638.1 or HMPREF9565_RS03020 or WP_002517845.1

19. stearoyl-1-acylglycerol-3-phosphate O-acyltransferase, EC 2.3.1.51
   1-octadecanoyl-sn-glycerol 3-phosphate + Stearoyl-CoA (n-C18:0CoA) → CoA + 1,2-dioctadecanoyl-sn-glycerol 3-phosphate  (cytosol)
   Genes: HMPREF9565_RS05240 or WP_002522696.1 or HMPREF9565_RS04700 or HMPREF9565_RS01725 or WP_002515236.1 or WP_002515343.1 or WP_002517791.1

20. CDP-diacylglycerol synthetase (n-C18:0), EC 2.7.7.41
   CTP + H+ + 1,2-dioctadecanoyl-sn-glycerol 3-phosphate → CDP-1,2-dioctadecanoylglycerol + Diphosphate  (cytosol)
   Genes: HMPREF9565_RS10240 or WP_002516978.1

21. Phosphatidylglycerol synthase (n-C18:0), EC 2.7.8.5
   CDP-1,2-dioctadecanoylglycerol + Glycerol 3-phosphate → CMP + H+ + Phosphatidylglycerophosphate (dioctadecanoyl, n-C18:0)  (cytosol)
   Genes: WP_002513638.1 or WP_002526298.1 or WP_002517845.1 or HMPREF9565_RS03020 or HMPREF9565_RS03390 or HMPREF9565_RS03385

22. phosphatidylglycerol phosphate phosphatase (n-C18:0), EC 3.1.3.27
   H2O + Phosphatidylglycerophosphate (dioctadecanoyl, n-C18:0) → Phosphatidylglycerol (dioctadecanoyl, n-C18:0) + phosphate  (cytosol)

23. stearoyl-cardiolipin synthase, EC 2.7.8.-
   2 Phosphatidylglycerol (dioctadecanoyl, n-C18:0) ⇌ cardiolipin (tetraoctadecanoyl, n-C18:0) + Glycerol  (cytosol)
   Genes: HMPREF9565_RS00675

24. myristoyl-cardiolipin synthase, EC 2.7.8.-
   2 Phosphatidylglycerol (ditetradecanoyl, n-C14:0) ⇌ cardiolipin (tetratetradecanoyl, n-C14:0) + Glycerol  (cytosol)
   Genes: HMPREF9565_RS00675

25. palmitoyl-cardiolipin synthase, EC 2.7.8.-
   2 Phosphatidylglycerol (dihexadecanoyl, n-C16:0) ⇌ cardiolipin (tetrahexadecanoyl, n-C16:0) + Glycerol  (cytosol)
   Genes: HMPREF9565_RS00675

26. anteisopentadecanoyl-cardiolipin synthase, EC 2.7.8.-
   2 Phosphatidylglycerol (12-methyl-tetradecanoyl, anteiso-C15) ⇌ cardiolipin (12-methyl-tetradecanoyl, anteiso-C15) + Glycerol  (cytosol)
   Genes: HMPREF9565_RS00675

27. anteisoheptadecanoyl-cardiolipin synthase, EC 2.7.8.-
   2 Phosphatidylglycerol (14-methyl-hexadecanoyl, anteiso-C17) ⇌ cardiolipin (14-methyl-hexadecanoyl, anteiso-C17) + Glycerol  (cytosol)
   Genes: HMPREF9565_RS00675

28. isotetradecanoyl-cardiolipin synthase, EC 2.7.8.-
   2 Phosphatidylglycerol (12-methyltridecanoyl, iso-C14) ⇌ cardiolipin (12-methyl-tridecanoyl, iso-C14) + Glycerol  (cytosol)
   Genes: HMPREF9565_RS00675

29. isopentadecanoyl-cardiolipin synthase, EC 2.7.8.-
   2 Phosphatidylglycerol (13-methyltetradecanoyl, iso-C15) ⇌ cardiolipin (13-methyl-tetradecanoyl, iso-C15) + Glycerol  (cytosol)
   Genes: HMPREF9565_RS00675

30. isohexadecanoyl-cardiolipin synthase, EC 2.7.8.-
   2 Phosphatidylglycerol (14-methylpentadecanoyl, iso-C16) ⇌ cardiolipin (14-methyl-pentadecanoyl, iso-C16) + Glycerol  (cytosol)
   Genes: HMPREF9565_RS00675

31. isoheptadecanoyl-cardiolipin synthase, EC 2.7.8.-
   2 Phosphatidylglycerol (15-methyl-hexadecanoyl, iso-C17) ⇌ cardiolipin (15-methyl-hexadecanoyl, iso-C17) + Glycerol  (cytosol)
   Genes: HMPREF9565_RS00675

32. Glycerol Kinase, EC 2.7.1.30
   ATP + Glycerol → ADP + Glycerol 3-phosphate + H+  (cytosol)
   Genes: HMPREF9565_RS08265 or WP_002526072.1

33. glycerol-3-phosphate acyltransferase (C18:0), EC 2.3.1.15
   Glycerol 3-phosphate + Octadecanoyl-ACP (n-C18:0ACP) → 1-octadecanoyl-sn-glycerol 3-phosphate + acyl carrier protein  (cytosol)

34. 1-octadecanoyl-sn-glycerol 3-phosphate O-acyltransferase (n-C18:0), EC 2.3.1.51
   1-octadecanoyl-sn-glycerol 3-phosphate + Octadecanoyl-ACP (n-C18:0ACP) → acyl carrier protein + 1,2-dioctadecanoyl-sn-glycerol 3-phosphate  (cytosol)
   Genes: HMPREF9565_RS04700 or HMPREF9565_RS01725 or WP_002515236.1 or WP_002522696.1 or HMPREF9565_RS05240 or WP_002515343.1 or WP_002517791.1

35. Phosphatidate phosphatase (n-C18:0), EC 3.1.3.4
   H2O + 1,2-dioctadecanoyl-sn-glycerol 3-phosphate → 1,2-Diacyl-sn-glycerol (dioctadecanoyl, n-C18:0) + phosphate  (cytosol)

36. diacylglycerol kinase (n-C18:0), EC 2.7.1.107
   1,2-Diacyl-sn-glycerol (dioctadecanoyl, n-C18:0) + ATP → ADP + H+ + 1,2-dioctadecanoyl-sn-glycerol 3-phosphate  (cytosol)
   Genes: WP_002516137.1 or WP_002515033.1

37. Lysophospholipase L1 (2-acylglycerophosphotidate, n-C18:0), EC 3.1.1.5
   1-octadecanoyl-sn-glycerol 3-phosphate + H2O → Glycerol 3-phosphate + H+ + octadecanoate (n-C18:0)  (cytosol)
   Genes: (HMPREF9565_RS01085 or WP_075260377.1 or HMPREF9565_RS01090 or WP_002526380.1 or WP_002542809.1 or HMPREF9565_RS11140) or (HMPREF9565_RS09350 or HMPREF9565_RS10710 or HMPREF9565_RS09355 or HMPREF9565_RS10715)

38. anteisoheptadecanoyl-glycerol-3-phosphate O-acyltransferase, EC 2.3.1.15
   fa12coa,Anteiso-C17:0 CoA Anteisoheptadecanoyl-CoA + Glycerol 3-phosphate → 1-anteisoheptadecanoyl-sn-glycerol 3-phosphate (14-methyl-hexadecanoyl, anteiso-C17) + CoA  (cytosol)

39. anteisoheptadecanoyl-1-acylglycerol-3-phosphate O-acyltransferase, EC 2.3.1.51
   1-anteisoheptadecanoyl-sn-glycerol 3-phosphate (14-methyl-hexadecanoyl, anteiso-C17) + fa12coa,Anteiso-C17:0 CoA Anteisoheptadecanoyl-CoA → CoA + 1,2-dianteisoheptadecanoyl-sn-glycerol 3-phosphate (14-methyl-hexadecanoyl, anteiso-C17)  (cytosol)
   Genes: WP_002517791.1 or WP_002515343.1 or HMPREF9565_RS05240 or WP_002522696.1 or WP_002515236.1 or HMPREF9565_RS01725 or HMPREF9565_RS04700

40. anteisoheptadecanoyl-phosphatidate cytidylyltransferase, EC 2.7.7.41
   CTP + H+ + 1,2-dianteisoheptadecanoyl-sn-glycerol 3-phosphate (14-methyl-hexadecanoyl, anteiso-C17) → CDP-1,2-dianteisoheptadecanoylglycerol (14-methyl-hexadecanoyl, anteiso-C17) + Diphosphate  (cytosol)
   Genes: HMPREF9565_RS10240 or WP_002516978.1

41. anteisoheptadecanoyl-CDPdiacylglycerolsn-glycerol-3-phosphate 3-phosphatidyltransferase, EC 2.7.8.5
   CDP-1,2-dianteisoheptadecanoylglycerol (14-methyl-hexadecanoyl, anteiso-C17) + Glycerol 3-phosphate → CMP + H+ + Phosphatidylglycerophosphate (14-methyl-hexadecanoyl, anteiso-C17)  (cytosol)
   Genes: HMPREF9565_RS03385 or HMPREF9565_RS03390 or HMPREF9565_RS03020 or WP_002517845.1 or WP_002513638.1 or WP_002526298.1

42. anteisoheptadecanoyl-Phosphatidylglycerophosphate phosphohydrolase, EC 3.1.3.27
   H2O + Phosphatidylglycerophosphate (14-methyl-hexadecanoyl, anteiso-C17) → Phosphatidylglycerol (14-methyl-hexadecanoyl, anteiso-C17) + phosphate  (cytosol)

43. anteisoheptadecanoyl-CDPdiacylglycerol-serine O-phosphatidyltransferase, EC 2.7.8.8
   CDP-1,2-dianteisoheptadecanoylglycerol (14-methyl-hexadecanoyl, anteiso-C17) + L-serine → CMP + H+ + Phosphatidylserine (14-methyl-hexadecanoyl, anteiso-C17)  (cytosol)

44. anteisoheptadecanoyl-phosphatidylserine decarboxylase, EC 4.1.1.65
   H+ + Phosphatidylserine (14-methyl-hexadecanoyl, anteiso-C17) → CO2 + Phosphatidylethanolamine (14-methyl-hexadecanoyl, anteiso-C17)  (cytosol)

45. anteisoheptadecanoyl-phosphatidic acid phosphatase, EC 3.1.3.4
   H2O + 1,2-dianteisoheptadecanoyl-sn-glycerol 3-phosphate (14-methyl-hexadecanoyl, anteiso-C17) → 1,2-Dianteisoheptadecanoyl-sn-glycerol + phosphate  (cytosol)

46. anteisoheptadecanoyl-UDP-glucosyltransferase (monoglucosyl)
   1,2-Dianteisoheptadecanoyl-sn-glycerol + UDPglucose ⇌ H+ + Monoglucosyl-1,2 dianteisoheptadecanoylglycerol + UDP  (cytosol)

47. anteisoheptadecanoyl-UDP-glucosyltransferase (diglucosyl)
   Monoglucosyl-1,2 dianteisoheptadecanoylglycerol + UDPglucose ⇌ Diglucosyl-1,2 dianteisoheptadecanoylglycerol + H+ + UDP  (cytosol)

48. anteisoheptadecanoyl-Diacylglycerol kinase, EC 2.7.1.107
   1,2-Dianteisoheptadecanoyl-sn-glycerol + ATP → ADP + H+ + 1,2-dianteisoheptadecanoyl-sn-glycerol 3-phosphate (14-methyl-hexadecanoyl, anteiso-C17)  (cytosol)
   Genes: WP_002516137.1 or WP_002515033.1

49. isoheptadecanoyl-glycerol-3-phosphate O-acyltransferase, EC 2.3.1.15
   Glycerol 3-phosphate + fa11coa, Iso-C17:0 CoA Isoheptadecanoyl-CoA → 1-isoheptadecanoyl-sn-glycerol 3-phosphate (15-methyl-hexadecanoyl, iso-C17) + CoA  (cytosol)

50. isoheptadecanoyl-1-acylglycerol-3-phosphate O-acyltransferase, EC 2.3.1.51
   1-isoheptadecanoyl-sn-glycerol 3-phosphate (15-methyl-hexadecanoyl, iso-C17) + fa11coa, Iso-C17:0 CoA Isoheptadecanoyl-CoA → CoA + 1,2-diisoheptadecanoyl-sn-glycerol 3-phosphate (15-methyl-hexadecanoyl, iso-C17)  (cytosol)
   Genes: WP_002515343.1 or WP_002517791.1 or HMPREF9565_RS04700 or WP_002515236.1 or HMPREF9565_RS01725 or WP_002522696.1 or HMPREF9565_RS05240

51. isoheptadecanoyl-phosphatidate cytidylyltransferase, EC 2.7.7.41
   CTP + H+ + 1,2-diisoheptadecanoyl-sn-glycerol 3-phosphate (15-methyl-hexadecanoyl, iso-C17) → CDP-1,2-diisoheptadecanoylglycerol (15-methyl-hexadecanoyl, iso-C17) + Diphosphate  (cytosol)
   Genes: HMPREF9565_RS10240 or WP_002516978.1

52. isoheptadecanoyl-CDPdiacylglycerolsn-glycerol-3-phosphate 3-phosphatidyltransferase, EC 2.7.8.5
   CDP-1,2-diisoheptadecanoylglycerol (15-methyl-hexadecanoyl, iso-C17) + Glycerol 3-phosphate → CMP + H+ + Phosphatidylglycerophosphate (15-methyl-hexadecanoyl, iso-C17)  (cytosol)
   Genes: HMPREF9565_RS03390 or HMPREF9565_RS03385 or HMPREF9565_RS03020 or WP_002517845.1 or WP_002526298.1 or WP_002513638.1

53. isoheptadecanoyl-Phosphatidylglycerophosphate phosphohydrolase, EC 3.1.3.27
   H2O + Phosphatidylglycerophosphate (15-methyl-hexadecanoyl, iso-C17) → Phosphatidylglycerol (15-methyl-hexadecanoyl, iso-C17) + phosphate  (cytosol)

54. isoheptadecanoyl-CDPdiacylglycerol-serine O-phosphatidyltransferase, EC 2.7.8.8
   CDP-1,2-diisoheptadecanoylglycerol (15-methyl-hexadecanoyl, iso-C17) + L-serine → CMP + H+ + Phosphatidylserine (15-methyl-hexadecanoyl, iso-C17)  (cytosol)

55. isoheptadecanoyl-phosphatidylserine decarboxylase, EC 4.1.1.65
   H+ + Phosphatidylserine (15-methyl-hexadecanoyl, iso-C17) → CO2 + Phosphatidylethanolamine (15-methyl-hexadecanoyl, iso-C17)  (cytosol)

56. isoheptadecanoyl-phosphatidic acid phosphatase, EC 3.1.3.4
   H2O + 1,2-diisoheptadecanoyl-sn-glycerol 3-phosphate (15-methyl-hexadecanoyl, iso-C17) → 1,2-Diisoheptadecanoyl-sn-glycerol + phosphate  (cytosol)

57. isoheptadecanoyl-Diacylglycerol kinase, EC 2.7.1.107
   1,2-Diisoheptadecanoyl-sn-glycerol + ATP → ADP + H+ + 1,2-diisoheptadecanoyl-sn-glycerol 3-phosphate (15-methyl-hexadecanoyl, iso-C17)  (cytosol)
   Genes: WP_002516137.1 or WP_002515033.1

58. glycerol-3-phosphate cytidylyltransferase, EC 2.7.7.39
   CTP + Glycerol 3-phosphate + H+ → CDPglycerol + Diphosphate  (cytosol)

59. Glycerol-3-Phosphate Dehydrogenase (NAD), EC 1.1.1.94
   Glycerol 3-phosphate + NAD+ ⇌ Dihydroxyacetone phosphate + H+ + NADH  (cytosol)

60. Alkaline Phosphatase, EC 3.1.3.1
   Dihydroxyacetone phosphate + H2O → glycerone + phosphate  (cytosol)
   Genes: WP_002515940.1 or WP_002524882.1 or WP_002515785.1 or WP_002540992.1

61. dihydroxyacetone kinase, EC 2.7.1.29
   ATP + glycerone → ADP + Dihydroxyacetone phosphate + H+  (cytosol)
   Genes: HMPREF9565_RS01230

62. glycerol-3-phosphate dehydrogenase (ubiquinone-8), EC 1.1.99.5
   Glycerol 3-phosphate + Ubiquinone-8 → Dihydroxyacetone phosphate + Ubiquinol-8  (cytosol)
   Genes: WP_002526104.1

63. glycerol-3-phosphate dehydrogenase (menaquinone-8), EC 1.1.99.5
   Glycerol 3-phosphate + Menaquinone 8 → Dihydroxyacetone phosphate + Menaquinol 8  (cytosol)
   Genes: HMPREF9565_RS05300 and (WP_002522703.1 or HMPREF9565_RS05295)

64. glycerol-3-phosphate dehydrogenase (demethylmenaquinone-8), EC 1.1.99.5
   2-Demethylmenaquinone 8 + Glycerol 3-phosphate → 2-Demethylmenaquinol 8 + Dihydroxyacetone phosphate  (cytosol)
   Genes: (HMPREF9565_RS05295 or WP_002522703.1) and HMPREF9565_RS05300

65. glycerol 3 phosphate dehydrogenase FAD irreversible
   FAD + Glycerol 3-phosphate → Dihydroxyacetone phosphate + FADH2  (cytosol)
   Genes: (HMPREF9565_RS05295 or WP_002522703.1) or HMPREF9565_RS05300 or WP_002526104.1

66. Phosphatidylglycerol synthase (n-C12:0), EC 2.7.8.5
   CDP-1,2-didodecanoylglycerol + Glycerol 3-phosphate → CMP + H+ + Phosphatidylglycerophosphate (didodecanoyl, n-C12:0)  (cytosol)
   Genes: WP_002526298.1 or WP_002513638.1 or WP_002517845.1 or HMPREF9565_RS03020 or HMPREF9565_RS03390 or HMPREF9565_RS03385

67. Phosphatidylglycerol synthase (n-C14:1), EC 2.7.8.5
   CDP-1,2-ditetradec-7-enoylglycerol + Glycerol 3-phosphate → CMP + H+ + Phosphatidylglycerophosphate (ditetradec-7-enoyl, n-C14:1)  (cytosol)
   Genes: WP_002526298.1 or WP_002513638.1 or WP_002517845.1 or HMPREF9565_RS03020 or HMPREF9565_RS03390 or HMPREF9565_RS03385

68. Phosphatidylglycerol synthase (n-C16:0), EC 2.7.8.5
   CDP-1,2-dihexadecanoylglycerol + Glycerol 3-phosphate → CMP + H+ + Phosphatidylglycerophosphate (dihexadecanoyl, n-C16:0)  (cytosol)
   Genes: WP_002526298.1 or WP_002513638.1 or WP_002517845.1 or HMPREF9565_RS03020 or HMPREF9565_RS03385 or HMPREF9565_RS03390

69. Phosphatidylglycerol synthase (n-C16:1), EC 2.7.8.5
   CDP-1,2-dihexadec-9-enoylglycerol + Glycerol 3-phosphate → CMP + H+ + Phosphatidylglycerophosphate (dihexadec-9-enoyl, n-C16:1)  (cytosol)
   Genes: HMPREF9565_RS03390 or HMPREF9565_RS03385 or WP_002517845.1 or HMPREF9565_RS03020 or WP_002526298.1 or WP_002513638.1

70. Phosphatidylglycerol synthase (n-C18:1), EC 2.7.8.5
   CDP-1,2-dioctadec-11-enoylglycerol + Glycerol 3-phosphate → CMP + H+ + Phosphatidylglycerophosphate (dioctadec-11-enoyl, n-C18:1)  (cytosol)
   Genes: WP_002526298.1 or WP_002513638.1 or HMPREF9565_RS03020 or WP_002517845.1 or HMPREF9565_RS03390 or HMPREF9565_RS03385

71. anteisopentadecanoyl-CDPdiacylglycerolsn-glycerol-3-phosphate 3-phosphatidyltransferase, EC 2.7.8.5
   CDP-1,2-dianteisopentadecanoylglycerol (12-methyl-tetradecanoyl, anteiso-C15) + Glycerol 3-phosphate → CMP + H+ + Phosphatidylglycerophosphate (12-methyl-tetradecanoyl, anteiso-C15)  (cytosol)
   Genes: WP_002517845.1 or HMPREF9565_RS03020 or WP_002513638.1 or WP_002526298.1 or HMPREF9565_RS03385 or HMPREF9565_RS03390

72. isotetradecanoyl-CDPdiacylglycerolsn-glycerol-3-phosphate 3-phosphatidyltransferase, EC 2.7.8.5
   CDP-1,2-diisotetradecanoylglycerol (12-methyl-tridecanoyl, iso-C14) + Glycerol 3-phosphate → CMP + H+ + Phosphatidylglycerophosphate (12-methyltridecanoyl, iso-C14)  (cytosol)
   Genes: WP_002526298.1 or WP_002513638.1 or WP_002517845.1 or HMPREF9565_RS03020 or HMPREF9565_RS03385 or HMPREF9565_RS03390

73. isopentadecanoyl-CDPdiacylglycerolsn-glycerol-3-phosphate 3-phosphatidyltransferase, EC 2.7.8.5
   CDP-1,2-diisopentadecanoylglycerol (13-methyl-tetradecanoyl, iso-C15) + Glycerol 3-phosphate → CMP + H+ + Phosphatidylglycerophosphate (13-methyltetradecanoyl, iso-C15)  (cytosol)
   Genes: HMPREF9565_RS03390 or HMPREF9565_RS03385 or WP_002513638.1 or WP_002526298.1 or WP_002517845.1 or HMPREF9565_RS03020

74. isohexadecanoyl-CDPdiacylglycerolsn-glycerol-3-phosphate 3-phosphatidyltransferase, EC 2.7.8.5
   CDP-1,2-diisohexadecanoylglycerol (14-methyl-pentadecanoyl, iso-C16) + Glycerol 3-phosphate → CMP + H+ + Phosphatidylglycerophosphate (14-methylpentadecanoyl, iso-C16)  (cytosol)
   Genes: WP_002513638.1 or WP_002526298.1 or WP_002517845.1 or HMPREF9565_RS03020 or HMPREF9565_RS03390 or HMPREF9565_RS03385

75. Phosphatidylserine syntase (n-C18:0), EC 2.7.8.8
   CDP-1,2-dioctadecanoylglycerol + L-serine → CMP + H+ + phosphatidylserine (dioctadecanoyl, n-C18:0)  (cytosol)

76. Phosphatidylserine decarboxylase (n-C18:0), EC 4.1.1.65
   H+ + phosphatidylserine (dioctadecanoyl, n-C18:0) → CO2 + phosphatidylethanolamine (dioctadecanoyl, n-C18:0)  (cytosol)

77. palmitoyl-1-acylglycerol-3-phosphate O-acyltransferase, EC 2.3.1.51
   1-hexadecanoyl-sn-glycerol 3-phosphate + Palmitoyl-CoA (n-C16:0CoA) → CoA + 1,2-dihexadecanoyl-sn-glycerol 3-phosphate  (cytosol)
   Genes: WP_002515343.1 or WP_002517791.1 or HMPREF9565_RS05240 or WP_002522696.1 or HMPREF9565_RS04700 or HMPREF9565_RS01725 or WP_002515236.1

78. CDP-diacylglycerol synthetase (n-C16:0), EC 2.7.7.41
   CTP + H+ + 1,2-dihexadecanoyl-sn-glycerol 3-phosphate → CDP-1,2-dihexadecanoylglycerol + Diphosphate  (cytosol)
   Genes: HMPREF9565_RS10240 or WP_002516978.1

79. isotetradecanoyl-1-acylglycerol-3-phosphate O-acyltransferase, EC 2.3.1.51
   1-isotetradecanoyl-sn-glycerol 3-phosphate (12-methyl-tridecanoyl, iso-C14) + fa1coa,Iso-C14:0 CoA Isotetradecanoyl-CoA → CoA + H+ + 1,2-diisotetradecanoyl-sn-glycerol 3-phosphate (12-methyl-tridecanoyl, iso-C14)  (cytosol)
   Genes: WP_002515236.1 or HMPREF9565_RS01725 or HMPREF9565_RS04700 or WP_002522696.1 or HMPREF9565_RS05240 or WP_002517791.1 or WP_002515343.1

80. isotetradecanoyl-phosphatidate cytidylyltransferase, EC 2.7.7.41
   CTP + H+ + 1,2-diisotetradecanoyl-sn-glycerol 3-phosphate (12-methyl-tridecanoyl, iso-C14) → CDP-1,2-diisotetradecanoylglycerol (12-methyl-tridecanoyl, iso-C14) + Diphosphate  (cytosol)
   Genes: HMPREF9565_RS10240 or WP_002516978.1

81. isopentadecanoyl-1-acylglycerol-3-phosphate O-acyltransferase, EC 2.3.1.51
   1-isopentadecanoyl-sn-glycerol 3-phosphate (13-methyl-tetradecanoyl, iso-C15) + fa3coa,Iso-C15:0 CoA Isopentadecanoyl-CoA → CoA + H+ + 1,2-diisopentadecanoyl-sn-glycerol 3-phosphate (13-methyl-tetradecanoyl, iso-C15)  (cytosol)
   Genes: WP_002517791.1 or WP_002515343.1 or HMPREF9565_RS01725 or WP_002515236.1 or HMPREF9565_RS04700 or HMPREF9565_RS05240 or WP_002522696.1

82. isopentadecanoyl-phosphatidate cytidylyltransferase, EC 2.7.7.41
   CTP + H+ + 1,2-diisopentadecanoyl-sn-glycerol 3-phosphate (13-methyl-tetradecanoyl, iso-C15) → CDP-1,2-diisopentadecanoylglycerol (13-methyl-tetradecanoyl, iso-C15) + Diphosphate  (cytosol)
   Genes: WP_002516978.1 or HMPREF9565_RS10240

83. isohexadecanoyl-1-acylglycerol-3-phosphate O-acyltransferase, EC 2.3.1.51
   1-isohexadecanoyl-sn-glycerol 3-phosphate (14-methyl-pentadecanoyl, iso-C16) + fa6coa,Iso-C16:0 CoA Isohexadecanoyl-CoA → CoA + H+ + 1,2-diisohexadecanoyl-sn-glycerol 3-phosphate (14-methyl-pentadecanoyl, iso-C16)  (cytosol)
   Genes: HMPREF9565_RS04700 or HMPREF9565_RS01725 or WP_002515236.1 or HMPREF9565_RS05240 or WP_002522696.1 or WP_002515343.1 or WP_002517791.1

84. isohexadecanoyl-phosphatidate cytidylyltransferase, EC 2.7.7.41
   CTP + H+ + 1,2-diisohexadecanoyl-sn-glycerol 3-phosphate (14-methyl-pentadecanoyl, iso-C16) → CDP-1,2-diisohexadecanoylglycerol (14-methyl-pentadecanoyl, iso-C16) + Diphosphate  (cytosol)
   Genes: WP_002516978.1 or HMPREF9565_RS10240

85. anteisopentadecanoyl-1-acylglycerol-3-phosphate O-acyltransferase, EC 2.3.1.51
   1-anteisopentadecanoyl-sn-glycerol 3-phosphate (12-methyl-tetradecanoyl, anteiso-C15) + fa4coa,Anteiso-C15:0 CoA Anteisopentadecanoyl-CoA → CoA + H+ + 1,2-dianteisopentadecanoyl-sn-glycerol 3-phosphate (12-methyl-tetradecanoyl, anteiso-C15)  (cytosol)
   Genes: WP_002515343.1 or WP_002517791.1 or HMPREF9565_RS04700 or WP_002515236.1 or HMPREF9565_RS01725 or WP_002522696.1 or HMPREF9565_RS05240

86. anteisopentadecanoyl-phosphatidate cytidylyltransferase, EC 2.7.7.41
   CTP + H+ + 1,2-dianteisopentadecanoyl-sn-glycerol 3-phosphate (12-methyl-tetradecanoyl, anteiso-C15) → CDP-1,2-dianteisopentadecanoylglycerol (12-methyl-tetradecanoyl, anteiso-C15) + Diphosphate  (cytosol)
   Genes: HMPREF9565_RS10240 or WP_002516978.1

87. CDP-diacylglycerol synthetase (n-C12:0), EC 2.7.7.41
   CTP + H+ + 1,2-didodecanoyl-sn-glycerol 3-phosphate → CDP-1,2-didodecanoylglycerol + Diphosphate  (cytosol)
   Genes: HMPREF9565_RS10240 or WP_002516978.1

88. 1-tetradecanoyl-sn-glycerol 3-phosphate O-acyltransferase (n-C14:0), EC 2.3.1.51
   1-tetradecanoyl-sn-glycerol 3-phosphate + Myristoyl-ACP (n-C14:0ACP) → acyl carrier protein + 1,2-ditetradecanoyl-sn-glycerol 3-phosphate  (cytosol)
   Genes: WP_002522696.1 or HMPREF9565_RS05240 or HMPREF9565_RS04700 or HMPREF9565_RS01725 or WP_002515236.1 or WP_002515343.1 or WP_002517791.1

89. 1-tetradec-7-enoyl-sn-glycerol 3-phosphate O-acyltransferase (n-C14:1), EC 2.3.1.51
   1-tetradec-7-enoyl-sn-glycerol 3-phosphate + cis-tetradec-7-enoyl-[acyl-carrier protein] (n-C14:1) → acyl carrier protein + 1,2-ditetradec-7-enoyl-sn-glycerol 3-phosphate  (cytosol)
   Genes: WP_002517791.1 or WP_002515343.1 or HMPREF9565_RS05240 or WP_002522696.1 or HMPREF9565_RS01725 or WP_002515236.1 or HMPREF9565_RS04700

Subsystem: Glycerophospholipid metabolism